A KEGG organism pathway
Organism: Sphingobium indicum B90A (Prokaryotes > Bacteria > Alphaproteobacteria > Sphingobium)
The steps and any description are KEGG's general ones. This genome's genes are matched to them by orthology.

## Interactions and regulation (reference wiring, genes placed by orthology)
- SIDU_02280 [acrA] group (SIDU_02280 [acrA], SIDU_10990 [acrA], SIDU_11750 [acrA], SIDU_14680 [acrA]) binds SIDU_02285 [acrB] group (SIDU_02285 [acrB], SIDU_05130 [acrB], SIDU_10985 [acrB], SIDU_11745 [acrB], SIDU_14675 [acrB]).
- The complex of SIDU_02280 [acrA] group + SIDU_02285 [acrB] group binds SIDU_02485 [tolC].

## Genes
- SIDU_09965: N-acetylmuramoyl-L-alanine amidase [K01448; EC 3.5.1.28]
- SIDU_09110: protease [K04771; EC 3.4.21.107]
- SIDU_09575: peptidase [K04771; EC 3.4.21.107]
- SIDU_09705: peptidylprolyl isomerase [K03767; EC 5.2.1.8]
- SIDU_13275: peptidylprolyl isomerase [K03767; EC 5.2.1.8]
- SIDU_02280: secretion protein HylD [K03585]
- SIDU_05125: hemolysin
- SIDU_10990: secretion protein HylD [K03585]
- SIDU_11750: acriflavine resistance protein E [K03585]
- SIDU_14680: secretion protein HylD [K03585]
- SIDU_02285: multidrug transporter AcrB [K18138]
- SIDU_05130: multidrug transporter [K18138]
- SIDU_10985: multidrug transporter AcrB [K18138]
- SIDU_11745: multidrug transporter [K18138]
- SIDU_14675: ABC transporter permease [K18138]
- SIDU_02485: hypothetical protein [K12340]

This pathway is Cationic antimicrobial peptide (CAMP) resistance - Sphingobium indicum B90A.
KEGG pathway sinb01503
Class: Human Diseases > Drug resistance: antimicrobial

Cationic antimicrobial peptides (CAMPs) play an important role in host defense against microbial infection and are key components of the innate immune response. These are found among all classes of life ranging from prokaryotes to humans. In addition to the natural peptides, thousands of synthetic variants have been produced. CAMPs weaken the integrity of the bacterial inner and outer membranes and subsequently kill bacterial cells. On the other hand, bacteria have developed a number of mechanisms against CAMPs. These resistance mechanisms include decreased affinity to CAMPs by substitution of anionic cell surface constituents with cationic molecules; biosynthesis and crosslinking of cell envelope components; external trapping mechanisms that bind or neutralize the CAMPs by direct secretion of proteins, or the release of CAMPs binding molecules from the host cell surface; membrane efflux pumps; and production of peptidases.
